One subsystem of eciML1515-basic (HanhanXioyoge/ECOMAP), a genome-scale metabolic model of Escherichia coli str. K-12 substr. MG1655: 9 reactions and 10 genes.
The model file names no subsystems; reactions are grouped by the subsystem or pathway that their identifiers have in BiGG, VMH, KEGG or MetaCyc, so a group may be only a fragment of its pathway.

1. Aminoacetone:oxygen oxidoreductase(deaminating)(flavin-containing), EC 1.4.3.4, 1.4.3.21, 1.4.3.6
   Aminoacetone + H2O + O2 -> Hydrogen peroxide + Methylglyoxal + Ammonium  (cytosol)

2. Aldose reductase (methylglyoxal), EC 1.1.1.-
   H+ + Methylglyoxal + Nicotinamide adenine dinucleotide phosphate - reduced + 2.32635 prot_pool -> Acetol cytosol + Nicotinamide adenine dinucleotide phosphate  (cytosol)
   Genes: dkgA or dkgB or yeaE or gpr

3. Aldose reductase (methylglyoxal) (nadh)
   H+ + Methylglyoxal + Nicotinamide adenine dinucleotide - reduced + 0.642764 prot_pool -> Acetol cytosol + Nicotinamide adenine dinucleotide  (cytosol)
   Genes: ydjG

4. Glyoxalase III, EC 4.2.1.130
   H2O + Methylglyoxal + 6.05866 prot_pool -> H+ + D-Lactate  (cytosol)
   Genes: hchA

5. D-Lactaldehyde:NAD+ 1-oxidoreductase, EC 1.1.1.79, 1.1.1.78
   H+ + Methylglyoxal + Nicotinamide adenine dinucleotide - reduced + 1.76284 prot_pool -> D-Lactaldehyde + Nicotinamide adenine dinucleotide  (cytosol)
   Genes: gldA

6. L-Lactaldehyde:NADP+ 1-oxidoreductase, EC 1.1.1.283, 1.2.1.49
   H+ + Methylglyoxal + Nicotinamide adenine dinucleotide phosphate - reduced -> L-Lactaldehyde + Nicotinamide adenine dinucleotide phosphate  (cytosol)

7. Lactoylglutathione lyase, EC 4.4.1.5
   Reduced glutathione + Methylglyoxal + 0.00227717 prot_pool -> (R)-S-Lactoylglutathione  (cytosol)
   Genes: gloA

8. Hydroxyacylglutathione hydrolase, EC 3.1.2.6
   H2O + (R)-S-Lactoylglutathione + 0.149025 prot_pool -> Reduced glutathione + H+ + D-Lactate  (cytosol)
   Genes: gloB

9. Methylglyoxal synthase, EC 4.2.3.3
   Dihydroxyacetone phosphate + 0.0241638 prot_pool -> Methylglyoxal + Phosphate  (cytosol)
   Genes: mgsA

Subsystem: Methylglyoxal Metabolism